Ubiquinone and other terpenoid-quinone biosynthesis in Kocuria rhizophila (strain ATCC 9341 / DSM 348 / NBRC 103217 / DC2201)
Subsystem of Path2Models BMID000000141516, a genome-scale metabolic model of Kocuria rhizophila (strain ATCC 9341 / DSM 348 / NBRC 103217 / DC2201). It holds 16 reactions and 18 genes.
The model assigns no subsystems; reactions are grouped by the KEGG pathway of their KEGG reaction, so a group may be only a fragment of its pathway. Arrows are two-way because the pipeline did not curate directions.

- H2O + 1,4-dihydroxy-2-naphthoyl-CoA(4-) <-> H(+) + 4-(2'-carboxyphenyl)-4-oxobutyryl-CoA in the intracellular. 4-(2-carboxyphenyl)-4-oxobutanoyl-CoA dehydratase (cyclizing) (EC 4.1.3.36), encoded by KRH_04970 or MetaCyc_GJ8F_507_MONOMER. KEGG R07263.
- diphosphate(3-) + AMP + 4-(2'-carboxyphenyl)-4-oxobutyryl-CoA <-> CoA + 2-succinatobenzoate + ATP in the intracellular. O-Succinylbenzoate:CoA ligase (AMP-forming) (EC 6.2.1.26), encoded by KRH_04960 or MetaCyc_GJ8F_506_MONOMER. KEGG R04030.
- 2-succinatobenzoate + H2O <-> (1R,6R)-2-(3-carboxylatopropanoyl)-6-hydroxycyclohexa-2,4-diene-1-carboxylate in the intracellular. (1R,6R)-6-hydroxy-2-succinylcyclohexa-2,4-diene-1-carboxylate hydrolyase (2-succinylbenzoate-forming) (EC 4.2.1.113), encoded by KRH_05330 or MetaCyc_GJ8F_543_MONOMER. KEGG R04031.
- (1R,6R)-2-(3-carboxylatopropanoyl)-6-hydroxycyclohexa-2,4-diene-1-carboxylate + pyruvate <-> 2-succinyl-5-enolpyruvyl-6-hydroxy-3-cyclohexene-1-carboxylate in the intracellular. 2-succinyl-6-hydroxy-2,4-cyclohexadiene-1-carboxylate synthase (EC 4.2.99.20), no gene assigned. KEGG R08166.
- H(+) + 2-oxoglutarate + isochorismate(2-) <-> CO(2) + 2-succinyl-5-enolpyruvyl-6-hydroxy-3-cyclohexene-1-carboxylate in the intracellular. 2-succinyl-5-enolpyruvyl-6-hydroxy-3-cyclohexene-1-carboxylate synthase (EC 2.2.1.9), encoded by KRH_05390 or MetaCyc_GJ8F_549_MONOMER. KEGG R08165.
- 1,4-dihydroxy-2-naphthoate + all-trans-Octaprenyl diphosphate <-> diphosphate(3-) + CO(2) + 2-Demethylmenaquinone in the intracellular. all-trans-polyprenyl diphosphate:1,4-dihydroxy-2-naphthoate polyprenyltransferase (EC 2.5.1.74), encoded by KRH_04940. KEGG R05617.
- H(+) + S-adenosyl-L-homocysteine + Menaquinone <-> S-adenosyl-L-methionine + 2-Demethylmenaquinone in the intracellular. S-adenosyl-L-methione:demethylmenaquinone methyltransferase (EC 2.1.1.163), encoded by KRH_14350. KEGG R04993.
- H(+) + Phylloquinone + S-adenosyl-L-homocysteine <-> S-adenosyl-L-methionine + demethylphylloquinone in the intracellular. R06859 (EC 2.1.1.163), encoded by KRH_14350. KEGG R06859.
- 1,4-dihydroxy-2-naphthoate + Phytyl diphosphate <-> diphosphate(3-) + CO(2) + demethylphylloquinone in the intracellular. R06858 (EC 2.5.1.-), encoded by KRH_04940. KEGG R06858.
- S-adenosyl-L-homocysteine + 2-Polyprenyl-3-methyl-6-methoxy-1,4-benzoquinone <-> S-adenosyl-L-methionine + 2-Polyprenyl-6-methoxy-1,4-benzoquinone in the intracellular. R08774 (EC 2.1.1.201), encoded by KRH_14350. KEGG R08774.
- H(+) + S-adenosyl-L-homocysteine + 2-Octaprenyl-3-methyl-6-methoxy-1,4-benzoquinone <-> S-adenosyl-L-methionine + 6-methoxy-2-octaprenyl-1,4-benzoquinone in the intracellular. methyltransferase (EC 2.1.1.163, 2.1.1.201), encoded by KRH_14350. KEGG R04990.
- H2O + NADP(+) + 2-Polyprenyl-6-hydroxyphenol <-> H(+) + dioxygen + 2-Polyprenylphenol + NADPH in the intracellular. 2-polyprenylphenol,NADPH:oxygen oxidoreductase (6-hydroxylating), encoded by KRH_12690. KEGG R08768.
- 3-(all-trans-octaprenyl)benzene-1,2-diol + H2O + NADP(+) <-> H(+) + 2-octaprenylphenol + dioxygen + NADPH in the intracellular. R04987 (EC 1.14.13.-), encoded by KRH_12690. KEGG R04987.
- chorismate(2-) <-> isochorismate(2-) in the intracellular. chorismate hydroxymutase (EC 5.4.4.2, 5.4.99.6), encoded by KRH_05420 or MetaCyc_GJ8F_552_MONOMER. KEGG R01717.
- 2-oxoglutarate + L-tyrosine zwitterion <-> 3-(4-hydroxyphenyl)pyruvate + L-glutamate in the intracellular. L-tyrosine:2-oxoglutarate aminotransferase (EC 2.6.1.1, 2.6.1.5, 2.6.1.57, 2.6.1.9), encoded by KRH_03430 or KRH_15740 or KRH_20190 or MetaCyc_GJ8F_351_MONOMER or MetaCyc_GJ8F_2073_MONOMER. KEGG R00734.
- H2O + 1,4-dihydroxy-2-naphthoyl-CoA(4-) <-> H(+) + CoA + 1,4-dihydroxy-2-naphthoate in the intracellular. 1,4-dihydroxy-2-naphthoyl-CoA hydrolase (EC 3.1.2.28), no gene assigned. KEGG R07262.

Genes: KRH_04970, MetaCyc_GJ8F_507_MONOMER, KRH_04960, MetaCyc_GJ8F_506_MONOMER, KRH_05330, MetaCyc_GJ8F_543_MONOMER, KRH_05390, MetaCyc_GJ8F_549_MONOMER, KRH_12690, KRH_05420, MetaCyc_GJ8F_552_MONOMER, KRH_14350, KRH_04940, KRH_03430, KRH_15740, KRH_20190, MetaCyc_GJ8F_351_MONOMER, MetaCyc_GJ8F_2073_MONOMER